Zeatin biosynthesis in Campylobacter jejuni subsp jejuni 86605
Subsystem of AGORA2 Campylobacter jejuni subsp jejuni 86605, a genome-scale metabolic model of Campylobacter jejuni subsp jejuni 86605, version 2.01. It holds 3 reactions and 3 genes.

1. 2-Isopentenyl-diphosphate:ATP delta2-isopentenyltransferase (2IPDPIPT)
   ATP + Dimethylallyl diphosphate + H+ <=> Isopentenyladenosine-5-triphosphate + Diphosphate  (cytosol)
   Genes: WP_002858587.1 or CJE13_RS03940

2. O-Acetyl-L-serine acetate-lyase (adding N6-substituted adenine) (ASAL)
   O-Acetyl-L-serine + trans-Zeatin <=> Acetate + H+ + Lupinate  (cytosol)
   Genes: WP_002852215.1

3. 2-Isopentenyl-diphosphate:ADP delta2-isopentenyltransferase (IPDPIPT)
   ADP + Dimethylallyl diphosphate + H+ <=> Isopnetenyladenosine-5-diphosphate + Diphosphate  (cytosol)
   Genes: CJE13_RS03940 or WP_002858587.1